Sphingolipid metabolism in Acetobacter pasteurianus IFO 3283-26
Subsystem of Path2Models BMID000000141215, a genome-scale metabolic model of Acetobacter pasteurianus IFO 3283-26. It holds 2 reactions and 1 gene.
The model assigns no subsystems; reactions are grouped by the KEGG pathway of their KEGG reaction, so a group may be only a fragment of its pathway. Arrows are two-way because the pipeline did not curate directions.

- H(+) + UDP + beta-D-glucosyl-(1<->1)-ceramide <-> N-acylsphingosine + UDP-D-glucose(2-) in the intracellular. UDP-glucose:N-acylsphingosine D-glucosyltransferase (EC 2.4.1.80), encoded by APA26_03950.
- H2O + beta-D-glucosyl-(1<->1)-ceramide <-> N-acylsphingosine + D-glucopyranose in the intracellular. D-Glucosyl-N-acylsphingosine glucohydrolase (EC 3.2.1.45, 3.2.1.62), encoded by APA26_03950.